Cardiolipin Biosynthesis CL(i-13:0/14:0/a-17:0/24:0) (PW316270)

Organism: Mus musculus
Category: Metabolic
Propagated by homology from PW233218

Description:
Cardiolipin (CL) is an important component of the inner mitochondrial membrane where it constitutes about 20% of the total lipid composition. It is essential for the optimal function of numerous enzymes that are involved in mitochondrial energy metabolism (Wikipedia). Cardiolipin biosynthesis occurs mainly in the mitochondria, but there also exists an alternative synthesis route for CDP-diacylglycerol that takes place in the endoplasmic reticulum. This second route may supplement this pathway. All membrane-localized enzymes are coloured dark green in the image. First, dihydroxyacetone phosphate (or glycerone phosphate) from glycolysis is used by the cytosolic enzyme glycerol-3-phosphate dehydrogenase [NAD(+)] to synthesize sn-glycerol 3-phosphate. Second, the mitochondrial outer membrane enzyme glycerol-3-phosphate acyltransferase esterifies an acyl-group to the sn-1 position of sn-glycerol 3-phosphate to form 1-acyl-sn-glycerol 3-phosphate (lysophosphatidic acid or LPA). Third, the enzyme 1-acyl-sn-glycerol-3-phosphate acyltransferase converts LPA into phosphatidic acid (PA or 1,2-diacyl-sn-glycerol 3-phosphate) by esterifying an acyl-group to the sn-2 position of the glycerol backbone. PA is then transferred to the inner mitochondrial membrane to continue cardiolipin synthesis. Fourth, magnesium-dependent phosphatidate cytidylyltransferase catalyzes the conversion of PA into CDP-diacylglycerol. Fifth, CDP-diacylglycerol--glycerol-3-phosphate 3-phosphatidyltransferase synthesizes phosphatidylglycerophosphate (PGP). Sixth, phosphatidylglycerophosphatase and protein-tyrosine phosphatase dephosphorylates PGP to form phosphatidylglycerol (PG). Last, cardiolipin synthase catalyzes the synthesis of cardiolipin by transferring a phosphatidyl group from a second CDP-diacylglycerol to PG. It requires a divalent metal cation cofactor.

Reactions among these elements:
1. Dihydroxyacetone phosphate + NADH => Glycerol 3-phosphate + NAD; catalyst: Glycerol-3-phosphate dehydrogenase [NAD(+)], cytoplasmic (Gpd1)
2. Isotridecanoyl-CoA + Glycerol 3-phosphate => Coenzyme A + LysoPA(i-13:0/0:0); catalyst: Glycerol-3-phosphate acyltransferase

Proteins:
Glycerol-3-phosphate dehydrogenase [NAD(+)], cytoplasmic (Gpd1, P13707); Glycerol-3-phosphate dehydrogenase [NAD(+)], cytoplasmic (Gpd1, Q5DTS5); 1-Acyl-sn-glycerol-3-phosphate acyltransferase epsilon (Agpat5, Q9D1E8); 1-acyl-sn-glycerol-3-phosphate acyltransferase epsilon (Agpat5, Q8CGN6); Phosphatidate cytidylyltransferase 2 (Cds2, Q99L43); Phosphatidate cytidylyltransferase 2 (Cds2, Q6NSU1); CDP-diacylglycerol--glycerol-3-phosphate 3-phosphatidyltransferase, mitochondrial (Pgs1, Q8BHF7); CDP-diacylglycerol--glycerol-3-phosphate 3-phosphatidyltransferase, mitochondrial (Pgs1, Q8R4R7); Phosphatidylglycerophosphatase and protein-tyrosine phosphatase 1 (Ptpmt1, Q66GT5); Phosphatidylglycerophosphatase and protein-tyrosine phosphatase 1 (Ptpmt1, Q9D622); Glycerol-3-phosphate acyltransferase; Cardiolipin synthase

Genes in the diagram:
Gpam, Crls1

Metabolites:
Coenzyme A; Cytidine monophosphate; Cytidine triphosphate; Dihydroxyacetone phosphate; Glycerol 3-phosphate; Hydrogen Ion; Isotridecanoyl-CoA; LysoPA(i-13:0/0:0); NAD; NADH; PG(16:0/16:0); Phosphate; Pyrophosphate; Tetradecanoyl-CoA ; Water